Aminosugar metabolism in Salmonella enterica subsp enterica serovar Heidelberg str CFSAN00322
Subsystem of AGORA2 Salmonella enterica subsp enterica serovar Heidelberg str CFSAN00322, a genome-scale metabolic model of Salmonella enterica subsp enterica serovar Heidelberg str CFSAN00322, version 2.01. It holds 17 reactions and 18 genes.

1. N-Acetylglucosamine Kinase (ACGAMK), EC 2.7.1.59
   N-acetyl-D-glucosamine + ATP => N-acetyl-D-glucosamine 6-phosphate(2-) + ADP + H+  (cytosol)

2. N-Acetylglucosamine-6-Phosphate Deacetylase (AGDC), EC 3.5.1.25
   N-acetyl-D-glucosamine 6-phosphate(2-) + H2O => Acetate + D-Glucosamine 6-phosphate  (cytosol)
   Genes: CFSAN00322_RS26820

3. Glucosamine-6-Phosphate Deaminase (G6PDA), EC 3.5.99.6
   D-Glucosamine 6-phosphate + H2O => D-Fructose 6-phosphate + Ammonium  (cytosol)
   Genes: CFSAN00322_RS26815

4. Glutamine-Fructose-6-Phosphate Transaminase (GF6PTA), EC 2.6.1.16
   D-Fructose 6-phosphate + L-glutamine => D-Glucosamine 6-phosphate + L-glutamate  (cytosol)
   Genes: 1182164.3.1158.peg or 1182164.3.1341.peg or 1182164.3.1701.peg

5. N-acetylmannosamine 6-phosphate epimerase (AMANAPEr), EC 5.1.3.9
   N-acetyl-D-mannosamine 6-phosphate(2-) <=> N-acetyl-D-glucosamine 6-phosphate(2-)  (cytosol)
   Genes: CFSAN00322_RS28790 or CFSAN00322_RS33595

6. N-Acetylneuraminate lyase (ACNML), EC 4.1.3.3
   N-acetylneuraminate => N-acetyl-D-mannosamine + Pyruvate  (cytosol)
   Genes: CFSAN00322_RS33605

7. N-Acetyl-D-Mannosamine Kinase (AMANK), EC 2.7.1.60
   N-acetyl-D-mannosamine + ATP => N-acetyl-D-mannosamine 6-phosphate(2-) + ADP + H+  (cytosol)
   Genes: CFSAN00322_RS33590

8. UDP-N-acetyl-D-glucosamine 2-epimerase (Hydrolysis) (UAG2EMA), EC 3.2.1.183, 5.1.3.14, 5.1.3.7
   H2O + UDP-N-acetyl-alpha-D-glucosamine(2-) <=> N-acetyl-D-mannosamine + H+ + UDP  (cytosol)
   Genes: CFSAN00322_RS24725

9. CDPglucose 4,6-hydro-lyase (CDPGHL), EC 4.2.1.45
   CDPglucose => CDP-4-dehydro-6-deoxy-D-glucose + H2O  (cytosol)
   Genes: CFSAN00322_RS41335

10. Hexokinase (D-Glucosamine:ATP) (HEX10), EC 2.7.1.1, 2.7.1.8
   ATP + D-Glucosamine => ADP + D-Glucosamine 6-phosphate + H+  (cytosol)

11. UDP-N-Acetylglucosamine Diphosphorylase (UAGDP), EC 2.7.7.23
   N-Acetyl-D-glucosamine 1-phosphate + H+ + UTP => Diphosphate + UDP-N-acetyl-alpha-D-glucosamine(2-)  (cytosol)
   Genes: 1182164.3.1342_5_4.peg

12. UDP-N-acetylglucosamine 2-epimerase (UAG2E), EC 5.1.3.14
   UDP-N-acetyl-alpha-D-glucosamine(2-) <=> UDP-N-acetyl-D-mannosamine  (cytosol)
   Genes: CFSAN00322_RS24725

13. UDP-N-acetyl-D-mannosamine oxidoreductase (UACMAMO), EC 1.1.1.336
   H2O + 2 NAD+ + UDP-N-acetyl-D-mannosamine => 3 H+ + 2 NADH + UDP-N-acetyl-D-mannosaminouronate  (cytosol)
   Genes: CFSAN00322_RS24720

14. UDP-N-Acetylglucosamine 4-Epimerase (UAG4E), EC 5.1.3.7
   UDP-N-acetyl-alpha-D-glucosamine(2-) <=> UDP-N-acetyl-D-galactosamine(2-)  (cytosol)
   Genes: CFSAN00322_RS28005 or (CFSAN00322_RS41345 or CFSAN00322_RS28005)

15. UDP-N-acetylglucosamine acyltransferase (UAGAAT), EC 2.3.1.129
   (R)-3-Hydroxytetradecanoyl-[acyl-carrier protein] + UDP-N-acetyl-alpha-D-glucosamine(2-) <=> acyl carrier protein + UDP-3-O-(3-hydroxytetradecanoyl)-N-acetylglucosamine  (cytosol)
   Genes: CFSAN00322_RS38315

16. UDP-N-acetylglucosamine 1-carboxyvinyltransferase (EC 2.5.1.7) (UAGCVT_r)
   Phosphoenolpyruvate + UDP-N-acetyl-alpha-D-glucosamine(2-) <=> phosphate + UDP-N-acetyl-3-O-(1-carboxyvinyl)-D-glucosamine  (cytosol)
   Genes: CFSAN00322_RS33445

17. UDPgalactopyranose mutase (UDPGALM), EC 5.4.99.9
   UDP-D-galactose(2-) => UDP-D-galacto-1,4-furanose  (cytosol)
   Genes: CFSAN00322_RS41650

Genes: CFSAN00322_RS33605, CFSAN00322_RS26820, CFSAN00322_RS28790, CFSAN00322_RS33595, CFSAN00322_RS33590, CFSAN00322_RS41335, CFSAN00322_RS26815, 1182164.3.1158.peg, 1182164.3.1341.peg, 1182164.3.1701.peg, CFSAN00322_RS24720, CFSAN00322_RS24725, CFSAN00322_RS28005, CFSAN00322_RS41345, CFSAN00322_RS38315, CFSAN00322_RS33445, 1182164.3.1342_5_4.peg, CFSAN00322_RS41650